Path2Models BMID000000141159: Phenylalanine metabolism
Organism: Bacteroides fragilis (strain YCH46)
6 reactions and 6 genes.
The model assigns no subsystems; reactions are grouped by the KEGG pathway of their KEGG reaction, so a group may be only a fragment of its pathway. Arrows are two-way because the pipeline did not curate directions.

1. Phenylacetate:CoA ligase, EC 6.2.1.-, 6.2.1.30
   diphosphate(3-) + AMP + phenylacetyl-CoA(4-) <-> CoA + ATP + phenylacetate  (intracellular)
   Genes: BF1693 or BF2619

2. R09840, EC 3.1.2.-
   H2O + phenylacetyl-CoA(4-) <-> H(+) + CoA + phenylacetate  (intracellular)
   Genes: BF0195

3. L-Phenylalanine:2-oxoglutarate aminotransferase, EC 2.6.1.1, 2.6.1.24, 2.6.1.42, 2.6.1.5, 2.6.1.57, 2.6.1.58, 2.6.1.60, 2.6.1.7, 2.6.1.9
   2-oxoglutarate + L-phenylalanine <-> keto-phenylpyruvate + L-glutamate  (intracellular)
   Genes: BF3188 or BF0595 or BF1588

4. L-phenylalanine:NAD+ oxidoreductase (deaminating), EC 1.4.1.20, 1.4.1.9
   H2O + NAD(+) + L-phenylalanine <-> H(+) + NADH(2-) + NH4(+) + keto-phenylpyruvate  (intracellular)
   Genes: BF0595 or BF1588 or BF3188

5. L-Phenylalanine:oxygen oxidoreductase (deaminating), EC 1.4.3.2
   H2O + dioxygen + L-phenylalanine <-> NH4(+) + keto-phenylpyruvate + hydrogen peroxide  (intracellular)
   Genes: BF0595 or BF1588 or BF3188

6. L-phenylalanine:pyruvate aminotransferase, EC 2.6.1.58
   pyruvate + L-phenylalanine <-> keto-phenylpyruvate + L-alanine zwitterion  (intracellular)
   Genes: BF0595 or BF1588 or BF3188

Genes: BF1693, BF2619, BF3188, BF0595, BF1588, BF0195